purine deoxyribonucleosides degradation II in an organism or community that the file does not name
Subsystem of filtered-Reactions.tbl (DriesClose/Validation-PaRMMoSaHN), a genome-scale metabolic model of an organism or community that the file does not name. It holds 13 reactions and 3 genes.

1. Adenosine aminohydrolase (rxn01137_c0), EC 3.5.4.4
   H2O + H+ + Adenosine => NH3 + Inosine  (cytosol)
   Genes: MAHDIM_02080
   KEGG R01560; MetaNetX MNXR95432

2. inosine:phosphate alpha-D-ribosyltransferase (rxn01358_c0), EC 2.4.2.1
   Phosphate + Inosine <=> Ribose 1-phosphate + HYXN  (cytosol)
   Genes: MAHDIM_05750
   KEGG R01863; MetaNetX MNXR103347

3. Deoxyinosine:orthophosphate ribosyltransferase (rxn01985_c0), EC 2.4.2.2, 2.4.2.4
   Phosphate + Deoxyinosine <=> HYXN + deoxyribose-1-phosphate  (cytosol)
   Genes: MAHDIM_05750 or MAHDIM_07850
   KEGG R02748; MetaNetX MNXR103348

4. Deoxyguanosine:orthophosphate ribosyltransferase (rxn01446_c0), EC 2.4.2.2, 2.4.2.4
   Phosphate + Deoxyguanosine <=> Guanine + deoxyribose-1-phosphate  (cytosol)
   Genes: MAHDIM_05750 or MAHDIM_07850
   KEGG R01969; MetaNetX MNXR103346

5. guanosine:phosphate alpha-D-ribosyltransferase (rxn01548_c0), EC 2.4.2.1
   Phosphate + Guanosine <=> Ribose 1-phosphate + Guanine  (cytosol)
   Genes: MAHDIM_05750
   KEGG R02147; MetaNetX MNXR103345

6. Adenosine:phosphate alpha-D-ribosyltransferase (rxn01138_c0), EC 2.4.2.1
   Phosphate + Adenosine <=> Adenine + Ribose 1-phosphate  (cytosol)
   Genes: MAHDIM_05750
   KEGG R01561; MetaNetX MNXR103343

7. Deoxyadenosine:orthophosphate ribosyltransferase (rxn01859_c0), EC 2.4.2.1
   Phosphate + Deoxyadenosine <=> Adenine + deoxyribose-1-phosphate  (cytosol)
   Genes: MAHDIM_05750
   KEGG R02557; MetaNetX MNXR103344

8. deoxyuridine:orthophosphate 2-deoxy-D-ribosyltransferase (rxn01799_c0), EC 2.4.2.2, 2.4.2.4
   Phosphate + Deoxyuridine <=> Uracil + deoxyribose-1-phosphate  (cytosol)
   Genes: MAHDIM_05750 or MAHDIM_07850
   KEGG R02484; MetaNetX MNXR97818

9. purine-nucleoside:phosphate ribosyltransferase (rxn01684_c0), EC 2.4.2.1
   Phosphate + Nebularine <=> Ribose 1-phosphate + Purine  (cytosol)
   Genes: MAHDIM_05750
   KEGG R08368; MetaNetX MNXR103350

10. N-Ribosylnicotinamide:orthophosphate ribosyltransferase (rxn01646_c0), EC 2.4.2.1
   Phosphate + N-Ribosylnicotinamide => H+ + Ribose 1-phosphate + Nicotinamide  (cytosol)
   Genes: MAHDIM_05750
   KEGG R02294; MetaNetX MNXR103048

11. Nicotinate D-ribonucleoside:orthophosphate ribosyltransferase (rxn01647_c0), EC 2.4.2.1
   Phosphate + Nicotinate D-ribonucleoside => H+ + Ribose 1-phosphate + Niacin  (cytosol)
   Genes: MAHDIM_05750
   KEGG R02295; MetaNetX MNXR102011

12. Xanthosine:orthophosphate ribosyltransferase (rxn01649_c0), EC 2.4.2.1
   Phosphate + Xanthosine => Ribose 1-phosphate + XAN  (cytosol)
   Genes: MAHDIM_05750
   KEGG R02297; MetaNetX MNXR103349

13. Deoxyadenosine aminohydrolase (rxn01858_c0), EC 3.5.4.4
   H2O + H+ + Deoxyadenosine => NH3 + Deoxyinosine  (cytosol)
   Genes: MAHDIM_02080
   KEGG R02556; MetaNetX MNXR97076